Path2Models BMID000000140580: Ethylbenzene degradation
Organism: Bacillus cereus (strain G9842)
1 reaction and 2 genes.
The model assigns no subsystems; reactions are grouped by the KEGG pathway of their KEGG reaction, so a group may be only a fragment of its pathway. Arrows are two-way because the pipeline did not curate directions.

1. R05506, EC 2.3.1.-, 2.3.1.16
   CoA + 3-oxo-3-phenylpropionyl-CoA <=> acetyl-CoA(4-) + benzoyl-CoA  (intracellular)
   Genes: BCG9842_B0095 or BCG9842_B3942

Genes: BCG9842_B0095, BCG9842_B3942